Path2Models BMID000000141834: Nicotinate and nicotinamide metabolism
Organism: Corynebacterium diphtheriae (strain INCA 402)
34 reactions and 21 genes.
The model assigns no subsystems; reactions are grouped by the KEGG pathway of their KEGG reaction, so a group may be only a fragment of its pathway. Arrows are two-way because the pipeline did not curate directions.

reaction | equation | compartment | EC | gene rule | PMID
L-aspartate:oxygen oxidoreductase | H(+) + hydrogen peroxide + Iminoaspartate <=> dioxygen + L-aspartate(1-) | intracellular | 1.4.3.16 | CDB402_2105 or MetaCyc_GI1X_2156_MONOMER | -
L-aspartate:NADP+ oxidoreductase (deaminating) | H(+) + H(+) + Iminoaspartate + NADPH <=> L-aspartate(1-) + NADP(+) | intracellular | 1.4.1.21 | CDB402_2105 | -
L-aspartate:NAD+ oxidoreductase (deaminating) | H(+) + H(+) + NADH(2-) + Iminoaspartate <=> L-aspartate(1-) + NAD(+) | intracellular | 1.4.1.21 | CDB402_2105 | -
deamido-NAD+:ammonia ligase (AMP-forming) | H(+) + diphosphate(3-) + AMP + NAD(+) <=> NH4(+) + ATP + deamido-NAD(2-) | intracellular | 6.3.1.5, 6.3.5.1 | CDB402_1739 or MetaCyc_GI1X_1777_MONOMER | -
Deamino-NAD+ nucleotidohydrolase | H2O + deamido-NAD(2-) <=> 2 H(+) + AMP + nicotinate beta-D-ribonucleotide | intracellular | 3.6.1.22, 3.6.1.9 | CDB402_0635 | -
Nicotinate-nucleotide:pyrophosphate phosphoribosyltransferase (carboxylating) | 2 H(+) + 5-phosphoribosyl diphosphate + quinolinate(2-) <=> diphosphate(3-) + CO(2) + nicotinate beta-D-ribonucleotide | intracellular | 2.4.2.19 | CDB402_2106 or MetaCyc_GI1X_2157_MONOMER | -
ATP:nicotinamide-nucleotide adenylyltransferase | H(+) + nicotinate beta-D-ribonucleotide + ATP <=> diphosphate(3-) + deamido-NAD(2-) | intracellular | 2.7.7.1, 2.7.7.18 | CDB402_1663 or MetaCyc_GI1X_1695_MONOMER | -
Deamido-NAD+:L-glutamine amido-ligase (AMP-forming) | H2O + ATP + deamido-NAD(2-) + L-glutamine zwitterion <=> H(+) + diphosphate(3-) + AMP + NAD(+) + L-glutamate | intracellular | 6.3.1.5, 6.3.5.1 | CDB402_1739 | -
NAD+ phosphohydrolase | H2O + NAD(+) <=> 2 H(+) + AMP + beta-nicotinamide D-ribonucleotide | intracellular | 3.6.1.22, 3.6.1.9, 6.5.1.2 | CDB402_0635 | -
ATP:nicotinamide-nucleotide adenylyltransferase | H(+) + ATP + beta-nicotinamide D-ribonucleotide <=> diphosphate(3-) + NAD(+) | intracellular | 2.7.7.1, 2.7.7.18 | CDB402_1663 | -
ATP:NAD+ 2'-phosphotransferase | H(+) + NADP(+) + ADP <=> ATP + NAD(+) | intracellular | 2.7.1.23 | CDB402_1091 or MetaCyc_GI1X_1118_MONOMER | -
NADPH:NAD+ oxidoreductase | NADPH + NAD(+) <=> NADH(2-) + NADP(+) | intracellular | 1.6.1.1, 1.6.1.2 | CDB402_1091 | -
6-hydroxy-3-succinoylpyridine hydrolase | 2 H(+) + 2 NADH(2-) + dioxygen + 4-(6-hydroxypyridin-3-yl)-4-oxobutanoate <=> 4-oxobutanoate + H2O + 2 NAD(+) + pyridine-2,5-diol | intracellular | 1.14.13.163, 3.7.1.- | - | -
2,5-dihydroxypyridine:oxygen 5,6-oxidoreductase | H(+) + N-formylmaleamate <=> dioxygen + pyridine-2,5-diol | intracellular | 1.13.11.9 | - | -
4-methylaminobutyrate oxidase (demethylating) | H2O + dioxygen + 4-(methylamino)butyrate <=> 4-aminobutanoate + hydrogen peroxide + formaldehyde | intracellular | 1.5.3.19 | - | -
4-methylaminobutanoate methylamidohydrolase | H2O + dioxygen + 4-(methylamino)butyrate <=> 4-oxobutanoate + hydrogen peroxide + methylammonium | intracellular | 1.5.3.21 | - | -
2,6-dihydroxypyridine,NADH:oxygen oxidoreductase (3-hydroxylating) | H(+) + H2O + 6,3-dihydroxy-2-pyridinone + NAD(+) <=> H(+) + NADH(2-) + pyridine-2,6-diol + dioxygen | intracellular | 1.14.13.10 | - | -
2,6-dihydroxypseudooxynicotinehydrolase | H2O + 2,6-dihydroxypseudooxynicotine <=> H(+) + pyridine-2,6-diol + 4-(methylamino)butyrate | intracellular | 3.7.1.-, 3.7.1.19 | - | -
(R)-6-hydroxynicotine:oxygen oxidoreductase | H2O + (R)-6-hydroxynicotinium + dioxygen <=> 6-hydroxypseudooxynicotine + hydrogen peroxide | intracellular | 1.5.3.6 | - | -
6-hydroxypseudooxynicotinemonooxygenase | AH2 + 2,6-dihydroxypseudooxynicotine <=> 6-hydroxypseudooxynicotine + H2O + an oxidized electron acceptor | intracellular | 1.14.18.-, 1.5.99.14 | - | -
(S)-6-Hydroxynicotine:oxygen oxidoreductase | (S)-6-hydroxynicotinium(1+) + H2O + dioxygen <=> 6-hydroxypseudooxynicotine + hydrogen peroxide | intracellular | 1.5.3.5 | - | -
NAD nucleosidase, mitochondrial | H2O + NAD(+) <=> H(+) + nicotinamide + ADP-D-ribose | intracellular | 3.2.2.5, 3.2.2.6, 3.5.1.- | - | -
Nicotinamide amidohydrolase | H2O + nicotinamide <=> NH4(+) + nicotinate | intracellular | 3.5.1.19 | CDB402_1705 or MetaCyc_GI1X_2145_MONOMER | -
Nicotinate D-ribonucleoside:orthophosphate ribosyltransferase | H(+) + nicotinate + alpha-D-ribose 1-phosphate(2-) <=> beta-D-ribosylnicotinate + phosphate | intracellular | 2.4.2.1 | CDB402_0187 | -
Nicotinate D-ribonucleotide:diphosphate phosphoribosyltransferase | H(+) + nicotinate + 5-phosphoribosyl diphosphate <=> diphosphate(3-) + nicotinate beta-D-ribonucleotide | intracellular | 2.4.2.11 | CDB402_1723 or MetaCyc_GI1X_1761_MONOMER | -
Nicotinamide-D-ribonucleotide amidohydrolase | H2O + beta-nicotinamide D-ribonucleotide <=> NH4(+) + nicotinate beta-D-ribonucleotide | intracellular | 3.5.1.42 | MetaCyc_GI1X_1398_MONOMER | -
maleamate amidohydrolase | H2O + maleamate <=> maleate(2-) + NH4(+) | intracellular | 3.5.1.107 | - | -
Maleate cis-trans-isomerase | fumarate(2-) <=> maleate(2-) | intracellular | 5.2.1.1 | - | -
N-ribosylnicotinamide ribohydrolase | H(+) + nicotinamide + beta-D-ribose <=> beta-nicotinamide D-riboside + H2O | intracellular | 3.2.2.1, 3.2.2.3 | CDB402_1642 | -
N-Ribosylnicotinamide:orthophosphate ribosyltransferase | H(+) + nicotinamide + alpha-D-ribose 1-phosphate(2-) <=> beta-nicotinamide D-riboside + phosphate | intracellular | 2.4.2.1 | CDB402_0187 | -
Nicotinamide D-ribonucleotide phosphoribohydrolase | H2O + beta-nicotinamide D-ribonucleotide <=> H(+) + nicotinamide + D-ribose 5-phosphate | intracellular | 3.2.2.14 | - | -
3,3'-bipyridine-2,2',5,5',6,6'-hexol:NADP+ 11-oxidoreductase | 3 H(+) + NADPH + Blue pigment <=> H(+) + NADP(+) + nicotine blue leuco form | intracellular | 1.1.1.328 | MetaCyc_GI1X_2159_MONOMER | -
glycerone phosphate:iminosuccinate alkyltransferase (cyclizing) | Iminoaspartate + glycerone phosphate <=> 2 H2O + quinolinate(2-) + phosphate | intracellular | 2.5.1.72 | CDB402_2104 or MetaCyc_GI1X_2155_MONOMER | -
N-formylmaleamic acid amidohydrolase | H2O + N-formylmaleamate <=> H(+) + formate + maleamate | intracellular | 3.5.1.106 | - | -

Genes: CDB402_0635, CDB402_2105, MetaCyc_GI1X_2156_MONOMER, CDB402_2104, MetaCyc_GI1X_2155_MONOMER, CDB402_2106, MetaCyc_GI1X_2157_MONOMER, CDB402_0187, CDB402_1663, MetaCyc_GI1X_1695_MONOMER, CDB402_1739, MetaCyc_GI1X_1777_MONOMER, CDB402_1723, MetaCyc_GI1X_1761_MONOMER, CDB402_1705, MetaCyc_GI1X_2145_MONOMER, CDB402_1642, CDB402_1091, MetaCyc_GI1X_1118_MONOMER, MetaCyc_GI1X_1398_MONOMER, MetaCyc_GI1X_2159_MONOMER